Lipopolysaccharide biosynthesis in an organism or community that the file does not name
Subsystem of Tepidimicrobiaceae_MAG_11__testmultiplegenomes_RAST_fbamodel_SEED_model (TheMEMOLab/SalmonMicrobialGenomeAtlas_SMGA), a genome-scale metabolic model of an organism or community that the file does not name. It holds 16 reactions and 2 genes.
The model file names no subsystems; reactions are grouped by the subsystem or pathway that their identifiers have in BiGG, VMH, KEGG or MetaCyc, so a group may be only a fragment of its pathway.

1. 3 Hydroxytetradecanoly acyl carrier protein UDP N acetyl glucosamine 3 O 3 hydroxytetradecanoyltransferase, EC 2.3.1.129
   UDP-N-acetylglucosamine + H+ + HMA => UDP-3-O-(beta-hydroxymyristoyl)-N-acetylglucosamine + ACP  (cytosol_0)
   Genes: Tepidimicrobiaceae_MAG_11__testmultiplegenomes.RAST.CDS.597 or Tepidimicrobiaceae_MAG_11__testmultiplegenomes.RAST.CDS.1908

2. UDP 3 O 3R 3 hydroxymyristoyl N acetylglucosamine amidohydrolase, EC 3.5.1.108
   UDP-3-O-(beta-hydroxymyristoyl)-N-acetylglucosamine + H2O => Acetate + UDP-3-O-(beta-hydroxymyristoyl)-D-glucosamine  (cytosol_0)
   Genes: unknown gene

3. 3R 3 hydroxymyristoyl acyl carrier protein UDP 3 O 3R 3 hydroxymyristoyl alpha D glucosamine N acetyltransferase, EC 2.3.1.191
   UDP-3-O-(beta-hydroxymyristoyl)-D-glucosamine + HMA => ACP + UDP-2,3-bis(3-hydroxytetradecanoyl)glucosamine  (cytosol_0)
   Genes: unknown gene

4. UDP 2 3 bis3 hydroxytetradecanoylglucosamine 2 3 bis 3 hydroxytetradecanoyl alpha D glucosaminyl 1 phosphate 2 3 bis3 hydroxytetradecanoyl glucosaminyltransferase, EC 2.4.1.182
   Lipid X + UDP-2,3-bis(3-hydroxytetradecanoyl)glucosamine => UDP + Lipid A disaccharide  (cytosol_0)
   Genes: unknown gene

5. ATP 2 3 2 3 tetrakis3 hydroxytetradecanoyl D glucosaminyl beta D 1 6 glucosaminyl alpha phosphate 4 O phosphotransferase, EC 2.7.1.130
   ATP + Lipid A disaccharide => Lipid IV(A) + ADP + H+  (cytosol_0)
   Genes: unknown gene

6. CMP 3 deoxy D manno oct 2 ulosonate lipid IVA 3 deoxy D manno oct 2 ulosonate transferase, EC 2.4.99.12
   CMP-KDO + Lipid IV(A) => H+ + KDO-lipid IV(A) + CMP  (cytosol_0)
   Genes: unknown gene

7. CMP 3 deoxy D manno oct 2 ulosonate KDO lipid IVA 3 deoxy D manno oct 2 ulosonate transferase, EC 2.4.99.13
   CMP-KDO + KDO-lipid IV(A) => H+ + CMP + kdo2-lipid iva  (cytosol_0)
   Genes: unknown gene

8. Endotoxin Synthesis (lauroyl transferase), EC 2.3.1.-, 2.3.1.241
   kdo2-lipid iva + Dodecanoyl-ACP => ACP + Lauroyl-KDO2-lipid IV(A)  (cytosol_0)
   Genes: unknown gene

9. Endotoxin Synthesis (myristoyl transferase), EC 2.3.1.-
   Lauroyl-KDO2-lipid IV(A) + Myristoyl-ACP => ACP + kdo2-lipid a  (cytosol_0)
   Genes: unknown gene

10. UDP 2 3 bis3R 3 hydroxymyristoyl alpha D glucosamine 2 3 bis3R 3 hydroxymyristoyl beta D glucosaminyl 1 phosphate phosphohydrolase, EC 3.6.1.54
   H2O + UDP-2,3-bis(3-hydroxytetradecanoyl)glucosamine => Lipid X + UMP + 2 H+  (cytosol_0)
   Genes: unknown gene

11. CTP:3-deoxy-D-manno-octulosonate cytidylyltransferase, EC 2.7.7.38
   KDO + CTP => PPi + CMP-KDO + H+  (cytosol_0)
   Genes: unknown gene

12. D glycero beta D manno heptose 7 phosphate aldose ketose isomerase, EC 5.3.1.28
   Sedoheptulose7-phosphate => D-Glycero-D-manno-heptose7-phosphate  (cytosol_0)
   Genes: unknown gene

13. ATP D glycero beta D manno heptose 7 phosphate 1 phosphotransferase, EC 2.7.1.167
   ATP + D-Glycero-D-manno-heptose7-phosphate => ADP + H+ + D-Glycero-D-manno-heptose1-7-bisphosphate  (cytosol_0)
   Genes: unknown gene

14. D glycero beta D manno heptose 1 7 bisphosphate 7 phosphohydrolase, EC 3.1.3.82
   D-Glycero-D-manno-heptose1-7-bisphosphate + H2O => D-Glycero-D-manno-heptose1-phosphate + Phosphate  (cytosol_0)
   Genes: unknown gene

15. ATP D glycero beta D manno heptose 1 phosphate adenylyltransferase, EC 2.7.7.70
   ATP + D-Glycero-D-manno-heptose1-phosphate => PPi + ADP-D-glycero-D-manno-heptose  (cytosol_0)
   Genes: unknown gene

16. ADP-D-glycero-D-manno-heptose 6-epimerase, EC 5.1.3.20
   ADP-D-glycero-D-manno-heptose => ADP-L-glycero-D-manno-heptose  (cytosol_0)
   Genes: unknown gene

Genes: Tepidimicrobiaceae_MAG_11__testmultiplegenomes.RAST.CDS.597, Tepidimicrobiaceae_MAG_11__testmultiplegenomes.RAST.CDS.1908